Pathway: Arginine biosynthesis - Staphylococcus aureus subsp. aureus USA300_TCH1516 (CA-MRSA)
KEGG pathway sax00220
Organism: Staphylococcus aureus subsp. aureus USA300_TCH1516 (CA-MRSA) (Prokaryotes > Bacteria > Bacilli > Staphylococcus)
Projected from a reference pathway through KEGG orthologs, so not all of it need apply to this organism.
Class: Metabolism > Amino acid metabolism

[Arginine biosynthesis, ornithine => arginine (module M00844, complete in this genome)]
1) Carbamoyl phosphate + L-Ornithine => L-Citrulline. Carbamoyl phosphate + L-Ornithine <=> Orthophosphate + L-Citrulline (R01398, EC 2.1.3.3). Catalysed by ornithine carbamoyltransferase: arcB1 (USA300HOU_0067), arcB2 (USA300HOU_1106), arcB3 (USA300HOU_2634).
2) L-Citrulline + L-Aspartate => N-(L-Arginino)succinate. ATP + L-Citrulline + L-Aspartate <=> AMP + Diphosphate + N-(L-Arginino)succinate (R01954, EC 6.3.4.5). Catalysed by argininosuccinate synthase: argG (USA300HOU_0920).
3) N-(L-Arginino)succinate => L-Arginine + Fumarate. N-(L-Arginino)succinate <=> Fumarate + L-Arginine (R01086, EC 4.3.2.1). Catalysed by argininosuccinate lyase: argH (USA300HOU_0919).

[Ornithine-ammonia cycle (module M00978, partly present)]
1) Ammonia => L-Glutamine. ATP + L-Glutamate + Ammonia <=> ADP + Orthophosphate + L-Glutamine (R00253, EC 6.3.1.2). Catalysed by glutamine synthetase: glnA (USA300HOU_1240).
2) L-Glutamine => Carbamoyl phosphate. 2 ATP + L-Glutamine + HCO3- + H2O <=> 2 ADP + Orthophosphate + L-Glutamate + Carbamoyl phosphate (R00575, EC 6.3.5.5). Catalysed by carbamoyl-phosphate synthase large subunit: carB (USA300HOU_1141); carbamoyl-phosphate synthase small subunit: carA (USA300HOU_1140).
3) Carbamoyl phosphate => L-Citrulline. Reaction R01398 (arcB1, arcB2, arcB3), as in step 1 of module M00844.
4) L-Citrulline => N-(L-Arginino)succinate. Reaction R01954 (argG), as in step 2 of module M00844.
5) N-(L-Arginino)succinate => L-Arginine. Reaction R01086 (argH), as in step 3 of module M00844.
6) L-Arginine => CO2 + Ammonia. Reaction R13308. No gene is listed for this step.

[Ornithine biosynthesis, glutamate => ornithine (module M00028, partly present)]
1) L-Glutamate => N-Acetyl-L-glutamate. Acetyl-CoA + L-Glutamate <=> CoA + N-Acetyl-L-glutamate (R00259, EC 2.3.1.1). Catalysed by glutamate N-acetyltransferase / amino-acid N-acetyltransferase: argJ (USA300HOU_0196).
2) N-Acetyl-L-glutamate => N-Acetyl-L-glutamate 5-phosphate. ATP + N-Acetyl-L-glutamate <=> ADP + N-Acetyl-L-glutamate 5-phosphate (R02649, EC 2.7.2.8). Catalysed by acetylglutamate kinase: argB (USA300HOU_0195).
3) N-Acetyl-L-glutamate 5-phosphate => N-Acetyl-L-glutamate 5-semialdehyde. N-Acetyl-L-glutamate 5-semialdehyde + Orthophosphate + NADP+ <=> N-Acetyl-L-glutamate 5-phosphate + NADPH + H+ (R03443, EC 1.2.1.38). Catalysed by N-acetyl-gamma-glutamyl-phosphate reductase: argC (USA300HOU_0197).
4) N-Acetyl-L-glutamate 5-semialdehyde => N-Acetylornithine. Reaction R02283. No gene is listed for this step.
5) N-Acetylornithine <=> L-Ornithine. N-Acetylornithine + L-Glutamate <=> L-Ornithine + N-Acetyl-L-glutamate (R02282, EC 2.3.1.35). Catalysed by glutamate N-acetyltransferase / amino-acid N-acetyltransferase: argJ.

[Further reactions]
L-Arginine => L-Ornithine + Urea. L-Arginine + H2O <=> L-Ornithine + Urea (R00551, EC 3.5.3.1). Catalysed by arginase: arg (USA300HOU_2154).
L-Glutamate <=> Ammonia. L-Glutamate + NAD+ + H2O <=> 2-Oxoglutarate + Ammonia + NADH + H+ (R00243, EC 1.4.1.2). Catalysed by glutamate dehydrogenase: gudB (USA300HOU_0917).
Ammonia <=> Carbamoyl phosphate. ATP + Ammonia + HCO3- <=> ADP + Carbamoyl phosphate + H2O (R00150, EC 2.7.2.2). Catalysed by carbamate kinase: arcC1 (USA300HOU_0066), arcC2 (USA300HOU_1107), arcC3 (USA300HOU_2632).
L-Arginine <=> L-Citrulline. L-Arginine + H2O <=> L-Citrulline + Ammonia (R00552, EC 3.5.3.6). Catalysed by arginine deiminase: arcA1 (USA300HOU_0070), arcA3 (USA300HOU_2635).
L-Arginine <=> L-Citrulline. 2 L-Arginine + 3 Reduced flavodoxin + 4 Oxygen <=> 2 L-Citrulline + 2 Nitric oxide + 3 Oxidized flavodoxin + 4 H2O (R11711, EC 1.14.14.47). Catalysed by nitric-oxide synthase, bacterial: USA300HOU_1916.
L-Glutamine => Ammonia. L-Glutamine + H2O <=> L-Glutamate + Ammonia (R00256, EC 3.5.1.2, 6.3.5.5). Catalysed by carbamoyl-phosphate synthase large subunit: carB; carbamoyl-phosphate synthase small subunit: carA; phosphoribosylformylglycinamidine synthase subunit PurQ / glutaminase: purQ (USA300HOU_1013).
Urea => Ammonia + HCO3-. Urea + 2 H2O <=> HCO3- + 2 Ammonia (R13420, EC 3.5.1.5). Catalysed by urease subunit alpha: ureC (USA300HOU_2271); urease subunit beta: ureB (USA300HOU_2270); urease subunit gamma: ureA (USA300HOU_2269).

[Modules complete in this genome]
Arginine biosynthesis, ornithine => arginine (M00844)
